Lactobacillus johnsonii N6.2 (Tjmoutinho/Lactobacillus): Reactions with no subsystem (part 2 of 2)
Organism: Lactobacillus johnsonii N6.2
243 reactions and 171 genes.

119. NAD kinase (dTTP), EC 2.7.1.23
   NAD + TTP ⇌ NADP + H+ + dTDP  (cytosol)
   Genes: 1408186_._3_._peg_._1314

120. methionyl aminopeptidase
   H2O + gly-pro-L → Glycine + L-Proline  (cytosol)
   Genes: 1408186_._3_._peg_._631 or 1408186_._3_._peg_._690

121. isotetradecanoyl-phosphatidate cytidylyltransferase, EC 2.7.7.41
   CTP + 1,2-diisotetradecanoyl-sn-glycerol 3-phosphate ⇌ PPi + H+ + CDP-1,2-diisotetradecanoylglycerol  (cytosol)
   Genes: 1408186_._3_._peg_._752

122. lactate oxidation, EC 1.1.2.3
   L-Lactate + Ubiquinone-8 → Pyruvate + Ubiquinol-8  (cytosol)
   Genes: 1408186_._3_._peg_._1461 or 1408186_._3_._peg_._1742 or 1408186_._3_._peg_._279 or 1408186_._3_._peg_._797

123. 2-Acetolactate pyruvate-lyase (carboxylating), EC 2.2.1.6
   TPP + ALCTT ⇌ Pyruvate + 2-Hydroxyethyl-ThPP  (cytosol)
   Genes: 1408186_._3_._peg_._1016

124. Biuret amidohydrolase, EC 3.5.1.84
   H2O + H+ + Biuret ⇌ CO2 + NH3 + Urea  (cytosol)
   Genes: 1408186_._3_._peg_._1138 or 1408186_._3_._peg_._1748

125. Undecaprenyl-diphospho-N-acetylmuramoyl-(N-acetylglucosamine)-, EC 6.3.1.2
   ATP + NH3 + Undecaprenyl-diphospho-N-acetylmuramoyl-(N-acetylglucosamine)-L-alanyl-D-glutamyl-L-lysyl-D-alanyl-D-alanine → ADP + Phosphate + H+ + Undecaprenyl-diphospho-N-acetylmuramoyl-(N-acetylglucosamine)-L-alanyl-D-glutaminyl-L-lysyl-D-alanyl-D-alanine  (cytosol)
   Genes: 1408186_._3_._peg_._1341

126. guanylate kinase (GMP:dATP)
   H+ + dATP + GMP ⇌ GDP + dADP  (cytosol)
   Genes: 1408186_._3_._peg_._702

127. rxn03282, EC 1.1.1.1
   NAD + 5beta-Cholestane-3alpha,7alpha,26-triol ⇌ NADH + H+ + 3alpha,7alpha-Dihydroxy-5beta-cholestan-26-al  (cytosol)
   Genes: 1408186_._3_._peg_._1495

128. Isomaltose 6-alpha-D-glucanohydrolase, EC 3.2.1.10
   H2O + Brachiose → 2 D-Glucose  (cytosol)
   Genes: 1408186_._3_._peg_._226

129. RNA transcription
   → RNA transcription  (cytosol)
   Genes: 1408186_._3_._peg_._1769 and 1408186_._3_._peg_._293 and 1408186_._3_._peg_._294 and 1408186_._3_._peg_._325 and 1408186_._3_._peg_._70 and 1408186_._3_._peg_._71 and 1408186_._3_._peg_._724 and 1408186_._3_._peg_._757 and 1408186_._3_._peg_._831

130. CDP-diacylglycerol synthetase (n-C12:0), EC 2.7.7.41
   CTP + 1,2-didodecanoyl-sn-glycerol 3-phosphate ⇌ PPi + H+ + CDP-1,2-didodecanoylglycerol  (cytosol)
   Genes: 1408186_._3_._peg_._752

131. alpha-D-Hexose 1-phosphate 1,6-phosphomutase, EC 5.4.2.2
   alpha-D-Hexose 1-phosphate ⇌ alpha-D-Hexose 6-phosphate  (cytosol)
   Genes: 1408186_._3_._peg_._229

132. aminopeptidase, EC 3.4.13.18
   H2O + Ala-Leu → L-Alanine + L-Leucine  (cytosol)
   Genes: 1408186_._3_._peg_._631 or 1408186_._3_._peg_._690

133. isotetradecanoyl-lipoteichoic acid synthesis (n=24), linked, unsubstituted, EC 2.7.8.12
   24 CDPglycerol + Diglucosyl-1,2 diisotetradecanoylglycerol ⇌ 24 CMP + 24 H+ + Isotetradecanoyllipoteichoic acid (n=24), linked, unsubstituted  (cytosol)
   Genes: 1408186_._3_._peg_._1447

134. isotetradecanoyl-lipoteichoic acid synthesis (n=24), unlinked, D-alanine substituted
   24 ATP + 24 D-Alanine + Isotetradecanoyllipoteichoic acid (n=24), linked, unsubstituted → 24 PPi + 24 AMP + 48 H+ + Isotetradecanoyllipoteichoic acid (n=24), linked, D-alanine substituted  (cytosol)
   Genes: 1408186_._3_._peg_._1697

135. isotetradecanoyl-lipoteichoic acid synthesis (n=24), linked, glucose substituted, EC 2.4.1.52
   24 UDP-glucose + Isotetradecanoyllipoteichoic acid (n=24), linked, unsubstituted ⇌ 24 UDP + Isotetradecanoyllipoteichoic acid (n=24), linked, glucose substituted  (cytosol)
   Genes: 1408186_._3_._peg_._1455

136. Secondary_alcohol:NAD+ oxidoreductase, EC 1.1.1.1
   NAD + Secondary alcohol ⇌ NADH + H+ + Ketone  (cytosol)
   Genes: 1408186_._3_._peg_._1495

137. Protein biosynthesis
   → Protein biosynthesis  (cytosol)
   Genes: 1408186_._3_._peg_._1063 and 1408186_._3_._peg_._1126 and 1408186_._3_._peg_._1127 and 1408186_._3_._peg_._1152 and 1408186_._3_._peg_._1174 and 1408186_._3_._peg_._1181 and 1408186_._3_._peg_._12 and 1408186_._3_._peg_._1348 and 1408186_._3_._peg_._1353 and 1408186_._3_._peg_._1354 and 1408186_._3_._peg_._1371 and 1408186_._3_._peg_._1372 and 1408186_._3_._peg_._1381 and 1408186_._3_._peg_._1436 and 1408186_._3_._peg_._1437 and 1408186_._3_._peg_._1438 and 1408186_._3_._peg_._1510 and 1408186_._3_._peg_._1770 and 1408186_._3_._peg_._191 and 1408186_._3_._peg_._213 and 1408186_._3_._peg_._217 and 1408186_._3_._peg_._273 and 1408186_._3_._peg_._285 and 1408186_._3_._peg_._291 and 1408186_._3_._peg_._296 and 1408186_._3_._peg_._297 and 1408186_._3_._peg_._299 and 1408186_._3_._peg_._300 and 1408186_._3_._peg_._301 and 1408186_._3_._peg_._302 and 1408186_._3_._peg_._303 and 1408186_._3_._peg_._304 and 1408186_._3_._peg_._305 and 1408186_._3_._peg_._306 and 1408186_._3_._peg_._307 and 1408186_._3_._peg_._308 and 1408186_._3_._peg_._309 and 1408186_._3_._peg_._310 and 1408186_._3_._peg_._311 and 1408186_._3_._peg_._312 and 1408186_._3_._peg_._313 and 1408186_._3_._peg_._314 and 1408186_._3_._peg_._315 and 1408186_._3_._peg_._316 and 1408186_._3_._peg_._317 and 1408186_._3_._peg_._318 and 1408186_._3_._peg_._322 and 1408186_._3_._peg_._323 and 1408186_._3_._peg_._324 and 1408186_._3_._peg_._326 and 1408186_._3_._peg_._331 and 1408186_._3_._peg_._332 and 1408186_._3_._peg_._365 and 1408186_._3_._peg_._366 and 1408186_._3_._peg_._378 and 1408186_._3_._peg_._382 and 1408186_._3_._peg_._452 and 1408186_._3_._peg_._490 and 1408186_._3_._peg_._496 and 1408186_._3_._peg_._688 and 1408186_._3_._peg_._689 and 1408186_._3_._peg_._7 and 1408186_._3_._peg_._705 and 1408186_._3_._peg_._712 and 1408186_._3_._peg_._730 and 1408186_._3_._peg_._733 and 1408186_._3_._peg_._747 and 1408186_._3_._peg_._811 and 1408186_._3_._peg_._812 and 1408186_._3_._peg_._822 and 1408186_._3_._peg_._828 and 1408186_._3_._peg_._829 and 1408186_._3_._peg_._9 and 1408186_._3_._peg_._933

138. CDP-diacylglycerol synthetase (n-C16:1), EC 2.7.7.41
   CTP + 1,2-dihexadec-9-enoyl-sn-glycerol 3-phosphate ⇌ PPi + H+ + CDP-1,2-dihexadec-9-enoylglycerol  (cytosol)
   Genes: 1408186_._3_._peg_._752

139. anteisopentadecanoyl-phosphatidate cytidylyltransferase, EC 2.7.7.41
   CTP + 1,2-dianteisopentadecanoyl-sn-glycerol 3-phosphate ⇌ PPi + H+ + CDP-1,2-dianteisopentadecanoylglycerol  (cytosol)
   Genes: 1408186_._3_._peg_._752

140. Maltodextrin glucosidase (dextrin)
   5 H2O + Dextrin → 6 D-Glucose  (cytosol)
   Genes: 1408186_._3_._peg_._226

141. UDPglucosamine 4-epimerase, EC 5.1.3.16
   UDP-glucosamine ⇌ UDP-galactosamine  (cytosol)
   Genes: 1408186_._3_._peg_._1285 or 1408186_._3_._peg_._1486

142. Arbutin 6-phosphate glucohydrolase, EC 3.2.1.86
   H2O + Arbutin-6P ⇌ D-glucose-6-phosphate + Quinol  (cytosol)
   Genes: 1408186_._3_._peg_._198 or 1408186_._3_._peg_._203 or 1408186_._3_._peg_._209

143. 6-phospho-beta-glucosidase
   H2O + Salicin-6P → D-glucose-6-phosphate + Saligenin  (cytosol)
   Genes: 1408186_._3_._peg_._198 or 1408186_._3_._peg_._203 or 1408186_._3_._peg_._209

144. rxn04132
   H2O + 5-Hydroxyisourate → CO2 + H+ + (R)-Allantoin  (cytosol)

145. L-Lactate dehydrogenase (menaquinone), EC 1.1.2.3
   L-Lactate + Menaquinone 8 → Pyruvate + Menaquinol 8  (cytosol)
   Genes: 1408186_._3_._peg_._1461 or 1408186_._3_._peg_._1742 or 1408186_._3_._peg_._279 or 1408186_._3_._peg_._797

146. anteisopentadecanoyl-lipoteichoic acid synthesis (n=24), linked, unsubstituted, EC 2.7.8.12
   24 CDPglycerol + Diglucosyl-1,2 dianteisopentadecanoylglycerol ⇌ 24 CMP + 24 H+ + Anteisopentadecanoyllipoteichoic acid (n=24), linked, unsubstituted  (cytosol)
   Genes: 1408186_._3_._peg_._1447

147. anteisopentadecanoyl-lipoteichoic acid synthesis (n=24), linked, glucose substituted, EC 2.4.1.52
   24 UDP-glucose + Anteisopentadecanoyllipoteichoic acid (n=24), linked, unsubstituted ⇌ 24 UDP + Anteisopentadecanoyllipoteichoic acid (n=24), linked, glucose substituted  (cytosol)
   Genes: 1408186_._3_._peg_._1455

148. anteisopentadecanoyl-lipoteichoic acid synthesis (n=24), unlinked, D-alanine substituted
   24 ATP + 24 D-Alanine + Anteisopentadecanoyllipoteichoic acid (n=24), linked, unsubstituted → 24 PPi + 24 AMP + 47 H+ + Anteisopentadecanoyllipoteichoic acid (n=24), linked, D-alanine substituted  (cytosol)
   Genes: 1408186_._3_._peg_._1697

149. ATP:protein-L-histidine N(pi)-phosphotransferase, EC 2.7.13.1
   ATP + Protein histidine ⇌ ADP + H+ + Protein N-pros-phosphohistidine  (cytosol)
   Genes: 1408186_._3_._peg_._1220 or 1408186_._3_._peg_._464

150. CDP-diacylglycerol synthetase (n-C18:1), EC 2.7.7.41
   CTP + 1,2-dioctadec-11-enoyl-sn-glycerol 3-phosphate ⇌ PPi + H+ + CDP-1,2-dioctadec-11-enoylglycerol  (cytosol)
   Genes: 1408186_._3_._peg_._752

151. rxn06750, EC 2.4.99.8
   CMP-N-acetylneuraminate + GM2 ⇌ CMP + H+ + GD2  (cytosol)
   Genes: 1408186_._3_._peg_._697

152. CDP-diacylglycerol synthetase (n-C16:0), EC 2.7.7.41
   CTP + 1,2-dihexadecanoyl-sn-glycerol 3-phosphate ⇌ PPi + H+ + CDP-1,2-dihexadecanoylglycerol  (cytosol)
   Genes: 1408186_._3_._peg_._752

153. PPTT, EC 2.5.1.-, 2.5.1.33
   Isopentenyldiphosphate + pendp → PPi + H+ + all-trans-Hexaprenyl diphosphate  (cytosol)
   Genes: 1408186_._3_._peg_._374

154. trans-hexaprenyltranstransferase, EC 2.5.1.-, 2.5.1.30
   Isopentenyldiphosphate + all-trans-Hexaprenyl diphosphate → PPi + H+ + all-trans-Heptaprenyl diphosphate  (cytosol)
   Genes: 1408186_._3_._peg_._374

155. rxn12008, EC 2.5.1.-
   Isopentenyldiphosphate + all-trans-Heptaprenyl diphosphate → PPi + H+ + Farnesylfarnesylgeraniol  (cytosol)

156. [Protein]-L-serine epimerase, EC 5.1.1.16
   Protein serine ⇌ [Protein]-D-serine  (cytosol)
   Genes: 1408186_._3_._peg_._460

157. ADP:D-ribose-5-phosphate adenylyltransferase, EC 2.7.7.35
   ADP + ribose-5-phosphate ⇌ Phosphate + ADPribose  (cytosol)
   Genes: 1408186_._3_._peg_._1457

158. isopentadecanoyl-lipoteichoic acid synthesis (n=24), linked, unsubstituted, EC 2.7.8.12
   24 CDPglycerol + Diglucosyl-1,2 diisopentadecanoylglycerol ⇌ 24 CMP + 24 H+ + Isopentadecanoyllipoteichoic acid (n=24), linked, unsubstituted  (cytosol)
   Genes: 1408186_._3_._peg_._1447

159. isopentadecanoyl-lipoteichoic acid synthesis (n=24), linked, glucose substituted, EC 2.4.1.52
   24 UDP-glucose + Isopentadecanoyllipoteichoic acid (n=24), linked, unsubstituted ⇌ 24 UDP + Isopentadecanoyllipoteichoic acid (n=24), linked, glucose substituted  (cytosol)
   Genes: 1408186_._3_._peg_._1455

160. isopentadecanoyl-lipoteichoic acid synthesis (n=24), unlinked, D-alanine substituted
   24 ATP + 24 D-Alanine + Isopentadecanoyllipoteichoic acid (n=24), linked, unsubstituted → 24 PPi + 24 AMP + 48 H+ + Isopentadecanoyllipoteichoic acid (n=24), linked, D-alanine substituted  (cytosol)
   Genes: 1408186_._3_._peg_._1697

161. CMP-N-acetylneuraminate:alpha-N-acetylneuraminyl-2,3-beta-D-galactoside alpha-2,8-N-acetylneuraminyltransferase, EC 2.4.99.8
   CMP-N-acetylneuraminate + alpha-N-Acetylneuraminyl-2,3-beta-D-galactosyl-R ⇌ CMP + H+ + alpha-N-Acetylneuraminyl-2,8-alpha-N-acetylneuraminyl-2,3-beta-D- galactosyl-R  (cytosol)
   Genes: 1408186_._3_._peg_._697

162. Lysolecithin 2,3-acylmutase, EC 5.4.1.1
   3-Lysolecithin ⇌ 2-Lysolecithin  (cytosol)
   Genes: 1408186_._3_._peg_._1238

163. isopentadecanoyl-phosphatidate cytidylyltransferase, EC 2.7.7.41
   CTP + 1,2-diisopentadecanoyl-sn-glycerol 3-phosphate ⇌ PPi + H+ + CDP-1,2-diisopentadecanoylglycerol  (cytosol)
   Genes: 1408186_._3_._peg_._752

164. Dihydrolipoamide:NAD+ oxidoreductase, EC 1.8.1.4
   NAD + Dihydrolipoamide ⇌ NADH + H+ + Lipoamide  (cytosol)
   Genes: 1408186_._3_._peg_._1472

165. 6-phospho-beta-D-glucosyl-(1->4)-D-glucose 6-phosphoglucohydrolase, EC 3.2.1.86
   H2O + cellobiose 6-phoshate → D-Glucose + D-glucose-6-phosphate  (cytosol)
   Genes: (1408186_._3_._peg_._198 or 1408186_._3_._peg_._203 or 1408186_._3_._peg_._209) or (1408186_._3_._peg_._198 or 1408186_._3_._peg_._203 or 1408186_._3_._peg_._209)

166. myristoyl-lipoteichoic acid synthesis (n=24), linked, unsubstituted, EC 2.7.8.12
   24 CDPglycerol + Diglucosyl-1,2 dimyristoylglycerol ⇌ 24 CMP + 24 H+ + Myristoyllipoteichoic acid (n=24), linked, unsubstituted  (cytosol)
   Genes: 1408186_._3_._peg_._1447

167. myristoyl-lipoteichoic acid synthesis (n=24), unlinked, D-alanine substituted
   24 ATP + 24 D-Alanine + Myristoyllipoteichoic acid (n=24), linked, unsubstituted → 24 PPi + 24 AMP + 50 H+ + Myristoyllipoteichoic acid (n=24), linked, D-alanine substituted  (cytosol)
   Genes: 1408186_._3_._peg_._1697

168. myristoyl-lipoteichoic acid synthesis (n=24), linked, glucose substituted, EC 2.4.1.52
   24 UDP-glucose + Myristoyllipoteichoic acid (n=24), linked, unsubstituted ⇌ 24 UDP + Myristoyllipoteichoic acid (n=24), linked, glucose substituted  (cytosol)
   Genes: 1408186_._3_._peg_._1455

169. Undecaprenyl-diphospho-N-acetylmuramoyl-(N-acetylglucosamine)-, EC 6.3.1.2
   ATP + NH3 + Undecaprenyl-diphospho-N-acetylmuramoyl--N-acetylglucosamine-L-ala-D-glu-meso-2-6-diaminopimeloyl-D-ala-D-ala → ADP + Phosphate + H+ + Undecaprenyl-diphospho-N-acetylmuramoyl-(N-acetylglucosamine)-L-alanyl-D-glutaminyl-meso-2,6-diaminopimeloyl-D-alanyl-D-alanine  (cytosol)
   Genes: 1408186_._3_._peg_._1341

170. CDP-glycerol:poly(glycerophosphate) glycerophosphotransferase, EC 2.7.8.12
   45 CDPglycerol + N-Acetyl-beta-D-mannosaminyl-1,4-N-acetyl-D- glucosaminyldiphosphoundecaprenol ⇌ 45 CMP + 45 H+ + Prenol-45n teichoic acid  (cytosol)
   Genes: 1408186_._3_._peg_._1447 and 1408186_._3_._peg_._1447

171. Poly(glycerol-phosphate) alpha-glucosyltransferase, EC 2.4.1.52
   45 UDP-glucose + Prenol-45n teichoic acid ⇌ 45 UDP + Prenol-45n teichoic acid-glucose substituted  (cytosol)
   Genes: 1408186_._3_._peg_._1455

172. D-alanine-poly(phosphoribitol) ligase, EC 6.1.1.13
   45 ATP + 45 D-Alanine + Prenol-45n teichoic acid → 45 PPi + 45 AMP + 90 H+ + Prenol-45n teichoic acid-alanine substituted  (cytosol)
   Genes: 1408186_._3_._peg_._1697 and 1408186_._3_._peg_._1699 and 1408186_._3_._peg_._1700

173. adenylate kinase (Inorganic triphosphate)
   AMP + Triphosphate ⇌ ADP + PPi  (cytosol)
   Genes: 1408186_._3_._peg_._320

174. rxn04133
   H2O + 5-Hydroxyisourate → CO2 + H+ + Allantoin  (cytosol)

175. palmitoyl-lipoteichoic acid synthesis (n=24), linked, unsubstituted, EC 2.7.8.12
   24 CDPglycerol + Diglucosyl-1,2 dipalmitoylglycerol ⇌ 24 CMP + 24 H+ + Palmitoyllipoteichoic acid (n=24), linked, unsubstituted  (cytosol)
   Genes: 1408186_._3_._peg_._1447

176. palmitoyl-lipoteichoic acid synthesis (n=24), linked, glucose substituted, EC 2.4.1.52
   24 UDP-glucose + Palmitoyllipoteichoic acid (n=24), linked, unsubstituted ⇌ 24 UDP + Palmitoyllipoteichoic acid (n=24), linked, glucose substituted  (cytosol)
   Genes: 1408186_._3_._peg_._1455

177. palmitoyl-lipoteichoic acid synthesis (n=24), unlinked, D-alanine substituted
   24 ATP + 24 D-Alanine + Palmitoyllipoteichoic acid (n=24), linked, unsubstituted → 24 PPi + 24 AMP + 48 H+ + Palmitoyllipoteichoic acid (n=24), linked, D-alanine substituted  (cytosol)
   Genes: 1408186_._3_._peg_._1697

178. hydrogen peroxide reductase (thioredoxin), EC 1.11.1.-
   H2O2 + trdrd → 2 H2O + trdox  (cytosol)
   Genes: Thioredoxin

179. CDP-diacylglycerol synthetase (n-C14:0), EC 2.7.7.41
   CTP + 1,2-ditetradecanoyl-sn-glycerol 3-phosphate ⇌ PPi + H+ + CDP-1,2-ditetradecanoylglycerol  (cytosol)
   Genes: 1408186_._3_._peg_._752

180. Lysophospholipase L2 (2-acylglycerophosphoethanolamine, n-C18:0), EC 3.1.1.5
   H+ + Glycerophosphoethanolamine + ocdca → H2O + 2-Acyl-sn-glycero-3-phosphoethanolamine (n-C18:0)  (cytosol)

181. Phospholipase A1 (phosphatidylethanolamine, n-C18:0) (periplasm), EC 3.1.1.32
   H+ + ocdca + 2-Acyl-sn-glycero-3-phosphoethanolamine (n-C18:0) → H2O + phosphatidylethanolamine dioctadecanoyl  (cytosol)

182. 2-octaprenyl-6-methoxyphenol hydroxylase
   O2 + 2-Octaprenyl-6-methoxyphenol → H2O + 2-Octaprenyl-6-methoxy-1,4-benzoquinone  (cytosol)

183. Lysophospholipase L1 (2-acylglycerophosphoglycerol, n-C18:0) (periplasm), EC 3.1.1.5
   H+ + ocdca + Glycerophosphoglycerol → H2O + 1-Acyl-sn-glycero-3-phosphoglycerol octadecanoyl  (cytosol)

184. Phospholipase A2 (phosphatidylglycerol, n-C18:0) (periplasm), EC 3.1.1.4
   H+ + ocdca + 1-Acyl-sn-glycero-3-phosphoglycerol octadecanoyl → H2O + Phosphatidylglycerol dioctadecanoyl  (cytosol)

185. stearoyl-cardiolipin synthase
   2 Phosphatidylglycerol dioctadecanoyl → Glycerol + Stearoylcardiolipin (B. subtilis)  (cytosol)

186. TECA4S
   H2O + 30 UDP-glucose + 30 UDP-N-acetyl-D-galactosamine → 30 UDP + 30 H+ + 30 UMP + tcam  (cytosol)

187. 2-octaprenylphenol hydroxylase
   O2 + 2 2-Octaprenylphenol → 2 2-Octaprenyl-6-hydroxyphenol  (cytosol)

188. S-Adenosyl-L-methionine:unsaturated-phospholipid methyltransferase (methenylating), EC 2.1.1.16
   S-Adenosyl-L-methionine + Phospholipid olefinic fatty acid ⇌ S-Adenosyl-homocysteine + H+ + Phospholipid methylene fatty acid  (cytosol)
   Genes: 1408186_._3_._peg_._59

189. S-adenosylmethione:2-demthylmenaquinone methyltransferase (menaquinone 7)
   S-Adenosyl-homocysteine + H+ + Menaquinone 7 → S-Adenosyl-L-methionine + 2dmmq7  (cytosol)

190. 1,4-dihydroxy-2-naphthoate octaprenyltransferase
   NADH + CO2 + PPi + H+ + 2dmmq7 → NAD + 1-4-Dihydroxy-2-naphthoate + all-trans-Heptaprenyl diphosphate  (cytosol)

191. 3-methylbutanoyl-CoA:[acyl-carrier-protein] transferase, EC 2.3.1.0
   Isovaleryl-CoA + ACP → CoA + H+ + isovaleryl-ACP  (cytosol)

192. 3-methylbutanoyl-ACP:malonyl-[acyl-carrier-protein] C-acyltransferase (decarboxylating), EC 2.3.1.0
   Malonyl-acyl-carrierprotein- + isovaleryl-ACP → CO2 + ACP + 5-methyl-3-oxo-hexanoyl-ACP  (cytosol)

193. 2-methylbutanoyl-CoA:[acyl-carrier-protein] transferase, EC 2.3.1.0
   2-Methylbutyryl-CoA + ACP → CoA + H+ + 2-methylbutyryl-ACP  (cytosol)

194. 4-methyl-3-oxo-hexanoyl-ACP:malonyl-[acyl-carrier-protein] C-acyltransferase (decarboxylating), EC 2.3.1.0
   Malonyl-acyl-carrierprotein- + 2-methylbutyryl-ACP → CO2 + ACP + 4-methyl-3-oxo-hexanoyl-ACP  (cytosol)

195. Fatty acid biosynthesis (n-C18:0)
   8 H2O + 16 NADP + 7 CO2 + 7 ACP + Octadecanoyl-ACP → 16 NADPH + 15 H+ + Acetoacetyl-ACP + 7 Malonyl-acyl-carrierprotein-  (cytosol)

196. 4-methyl-hexanoyl-ACP:malonyl-[acyl-carrier-protein] C-acyltransferase (decarboxylating), EC 2.3.1.0
   Malonyl-acyl-carrierprotein- + 4-methyl-hexanoyl-ACP → CO2 + ACP + 6-methyl-3-oxo-octanoyl-ACP  (cytosol)

197. 6-methyl-3-oxo-octanoyl-ACP:NADP+ oxidoreductase, EC 1.1.1.0
   NADPH + H+ + 6-methyl-3-oxo-octanoyl-ACP → NADP + 6-methyl-3-hydroxy-octanoyl-ACP  (cytosol)

198. 6-methyl-3-hydroxy-octanoyl-ACP hydro-lyase, EC 4.2.1.0
   6-methyl-3-hydroxy-octanoyl-ACP → H2O + 6-methyl-trans-oct-2-enoyl-ACP  (cytosol)

199. 6-methyl-trans-oct-2-enoyl-ACP:NADP+ oxidoreductase (A-specific), EC 1.3.1.0
   NADPH + H+ + 6-methyl-trans-oct-2-enoyl-ACP → NADP + 6-methyl-octanoyl-ACP  (cytosol)

200. 6-methyl-octanoyl-ACP:malonyl-[acyl-carrier-protein] C-acyltransferase (decarboxylating), EC 2.3.1.0
   Malonyl-acyl-carrierprotein- + 6-methyl-octanoyl-ACP → CO2 + ACP + 8-methyl-3-oxo-decanoyl-ACP  (cytosol)

201. 8-methyl-3-oxo-decanoyl-ACP:NADP+ oxidoreductase, EC 1.1.1.0
   NADPH + H+ + 8-methyl-3-oxo-decanoyl-ACP → NADP + 8-methyl-3-hydroxy-decanoyl-ACP  (cytosol)

202. 8-methyl-3-hydroxy-decanoyl-ACP hydro-lyase, EC 4.2.1.0
   8-methyl-3-hydroxy-decanoyl-ACP → H2O + 8-methyl-trans-dec-2-enoyl-ACP  (cytosol)

203. 8-methyl-trans-dec-2-enoyl-ACP:NAD+ oxidoreductase (A-specific), EC 1.3.1.0
   NADH + H+ + 8-methyl-trans-dec-2-enoyl-ACP → NAD + 8-methyl-decanoyl-ACP  (cytosol)

204. 8-methyl-decanoyl-ACP:malonyl-[acyl-carrier-protein] C-acyltransferase (decarboxylating), EC 2.3.1.0
   Malonyl-acyl-carrierprotein- + 8-methyl-decanoyl-ACP → CO2 + ACP + 10-methyl-3-oxo-dodecanoyl-ACP  (cytosol)

205. 10-methyl-3-oxo-dodecanoyl-ACP:NADP+ oxidoreductase, EC 1.1.1.0
   NADPH + H+ + 10-methyl-3-oxo-dodecanoyl-ACP → NADP + 10-methyl-3-hydroxy-dodecanoyl-ACP  (cytosol)

206. 10-methyl-3-hydroxy-dodecanoyl-ACP hydro-lyase, EC 4.2.1.0
   10-methyl-3-hydroxy-dodecanoyl-ACP → H2O + 10-methyl-trans-dodec-2-enoyl-ACP  (cytosol)

207. 10-methyl-trans-dodec-2-enoyl-ACP:NADP+ oxidoreductase (A-specific), EC 1.3.1.0
   NADPH + H+ + 10-methyl-trans-dodec-2-enoyl-ACP → NADP + 10-methyl-dodecanoyl-ACP  (cytosol)

208. 10-methyl-dodecanoyl-ACP:malonyl-[acyl-carrier-protein] C-acyltransferase (decarboxylating), EC 2.3.1.0
   Malonyl-acyl-carrierprotein- + 10-methyl-dodecanoyl-ACP → CO2 + ACP + 12-methyl-3-oxo-tetra-decanoyl-ACP  (cytosol)

209. 12-methyl-3-oxo-tetra-decanoyl-ACP:NADP+ oxidoreductase, EC 1.1.1.0
   NADPH + H+ + 12-methyl-3-oxo-tetra-decanoyl-ACP → NADP + 12-methyl-3-hydroxy-tetra-decanoyl-ACP  (cytosol)

210. 12-methyl-3-hydroxy-tetra-decanoyl-ACP hydro-lyase, EC 4.2.1.0
   12-methyl-3-hydroxy-tetra-decanoyl-ACP → H2O + 12-methyl-trans-tetra-dec-2-enoyl-ACP  (cytosol)

211. 12-methyl-trans-tetra-dec-2-enoyl-ACP:NAD+ oxidoreductase (A-specific), EC 1.3.1.0
   NADH + H+ + 12-methyl-trans-tetra-dec-2-enoyl-ACP → NAD + 12-methyl-tetra-decanoyl-ACP  (cytosol)

212. 12-methyl-tetra-decanoyl-ACP:malonyl-[acyl-carrier-protein] C-acyltransferase (decarboxylating), EC 2.3.1.0
   Malonyl-acyl-carrierprotein- + 12-methyl-tetra-decanoyl-ACP → CO2 + ACP + 14-methyl-3-oxo-hexa-decanoyl-ACP  (cytosol)

213. 14-methyl-3-oxo-hexa-decanoyl-ACP:NADP+ oxidoreductase, EC 1.1.1.0
   NADPH + H+ + 14-methyl-3-oxo-hexa-decanoyl-ACP → NADP + 14-methyl-3-hydroxy-hexa-decanoyl-ACP  (cytosol)

214. 14-methyl-3-hydroxy-hexa-decanoyl-ACP hydro-lyase, EC 4.2.1.0
   14-methyl-3-hydroxy-hexa-decanoyl-ACP → H2O + 14-methyl-trans-hexa-dec-2-enoyl-ACP  (cytosol)

215. 14-methyl-trans-hexa-dec-2-enoyl-ACP:NADP+ oxidoreductase (A-specific), EC 1.3.1.0
   NADPH + H+ + 14-methyl-trans-hexa-dec-2-enoyl-ACP → NADP + 14-methyl-hexa-decanoyl-ACP  (cytosol)

216. 14-methyl-hexa-decanoyl-ACP:[acyl-carrier-protein] transferase, EC 2.3.1.0
   CoA + 2 H+ + 14-methyl-hexa-decanoyl-ACP → fa12coa + ACP  (cytosol)

217. 7-methyl-octanoyl-ACP:malonyl-[acyl-carrier-protein] C-acyltransferase (decarboxylating), EC 2.3.1.0
   Malonyl-acyl-carrierprotein- + 7-methyl-octanoyl-ACP → CO2 + ACP + 9-methyl-3-oxo-decanoyl-ACP  (cytosol)

218. 9-methyl-3-oxo-decanoyl-ACP:NADP+ oxidoreductase, EC 1.1.1.0
   NADPH + H+ + 9-methyl-3-oxo-decanoyl-ACP → NADP + 9-methyl-3-hydroxy-decanoyl-ACP  (cytosol)

219. 9-methyl-3-hydroxy-decanoyl-ACP hydro-lyase, EC 4.2.1.0
   9-methyl-3-hydroxy-decanoyl-ACP → H2O + 9-methyl-trans-dec-2-enoyl-ACP  (cytosol)

220. 9-methyl-trans-dec-2-enoyl-ACP:NAD+ oxidoreductase (A-specific), EC 1.3.1.0
   NADH + H+ + 9-methyl-trans-dec-2-enoyl-ACP → NAD + 9-methyl-decanoyl-ACP  (cytosol)

221. 9-methyl-decanoyl-ACP:malonyl-[acyl-carrier-protein] C-acyltransferase (decarboxylating), EC 2.3.1.0
   Malonyl-acyl-carrierprotein- + 9-methyl-decanoyl-ACP → CO2 + ACP + 11-methyl-3-oxo-dodecanoyl-ACP  (cytosol)

222. 11-methyl-3-oxo-dodecanoyl-ACP:NADP+ oxidoreductase, EC 1.1.1.0
   NADPH + H+ + 11-methyl-3-oxo-dodecanoyl-ACP → NADP + 11-methyl-3-hydroxy-dodecanoyl-ACP  (cytosol)

223. 11-methyl-3-hydroxy-dodecanoyl-ACP hydro-lyase, EC 4.2.1.0
   11-methyl-3-hydroxy-dodecanoyl-ACP → H2O + 11-methyl-trans-dodec-2-enoyl-ACP  (cytosol)

224. 11-methyl-trans-dodec-2-enoyl-ACP:NAD+ oxidoreductase (A-specific), EC 1.3.1.0
   NADH + H+ + 11-methyl-trans-dodec-2-enoyl-ACP → NAD + 11-methyl-dodecanoyl-ACP  (cytosol)

225. 11-methyl-dodecanoyl-ACP:malonyl-[acyl-carrier-protein] C-acyltransferase (decarboxylating), EC 2.3.1.0
   Malonyl-acyl-carrierprotein- + 11-methyl-dodecanoyl-ACP → CO2 + ACP + 13-methyl-3-oxo-tetra-decanoyl-ACP  (cytosol)

226. 13-methyl-3-oxo-tetra-decanoyl-ACP:NADP+ oxidoreductase, EC 1.1.1.0
   NADPH + H+ + 13-methyl-3-oxo-tetra-decanoyl-ACP → NADP + 13-methyl-3-hydroxy-tetra-decanoyl-ACP  (cytosol)

227. 13-methyl-3-hydroxy-tetra-decanoyl-ACP hydro-lyase, EC 4.2.1.0
   13-methyl-3-hydroxy-tetra-decanoyl-ACP → H2O + 13-methyl-trans-tetra-dec-2-enoyl-ACP  (cytosol)

228. 13-methyl-trans-tetra-dec-2-enoyl-ACP:NAD+ oxidoreductase (A-specific), EC 1.3.1.0
   NADH + H+ + 13-methyl-trans-tetra-dec-2-enoyl-ACP → NAD + 13-methyl-tetra-decanoyl-ACP  (cytosol)

229. 13-methyl-tetra-decanoyl-ACP:malonyl-[acyl-carrier-protein] C-acyltransferase (decarboxylating), EC 2.3.1.0
   Malonyl-acyl-carrierprotein- + 13-methyl-tetra-decanoyl-ACP → CO2 + ACP + 15-methyl-3-oxo-hexa-decanoyl-ACP  (cytosol)

230. 15-methyl-3-oxo-hexa-decanoyl-ACP:NADP+ oxidoreductase, EC 1.1.1.0
   NADPH + H+ + 15-methyl-3-oxo-hexa-decanoyl-ACP → NADP + 15-methyl-3-hydroxy-hexa-decanoyl-ACP  (cytosol)

231. 15-methyl-3-hydroxy-hexa-decanoyl-ACP hydro-lyase, EC 4.2.1.0
   15-methyl-3-hydroxy-hexa-decanoyl-ACP → H2O + 15-methyl-trans-hexa-dec-2-enoyl-ACP  (cytosol)

232. 15-methyl-trans-hexa-dec-2-enoyl-ACP:NADP+ oxidoreductase (A-specific), EC 1.3.1.0
   NADPH + H+ + 15-methyl-trans-hexa-dec-2-enoyl-ACP → NADP + 15-methyl-hexa-decanoyl-ACP  (cytosol)

233. 15-methyl-hexa-decanoyl-ACP:[acyl-carrier-protein] transferase, EC 2.3.1.0
   CoA + 2 H+ + 15-methyl-hexa-decanoyl-ACP → fa11coa + ACP  (cytosol)

234. 5-methyl-hexanoyl-ACP:malonyl-[acyl-carrier-protein] C-acyltransferase (decarboxylating), EC 2.3.1.0
   Malonyl-acyl-carrierprotein- + 5-methyl-hexanoyl-ACP → CO2 + ACP + 7-methyl-3-oxo-octanoyl-ACP  (cytosol)

235. 7-methyl-3-oxo-octanoyl-ACP:NADP+ oxidoreductase, EC 1.1.1.0
   NADPH + H+ + 7-methyl-3-oxo-octanoyl-ACP → NADP + 7-methyl-3-hydroxy-octanoyl-ACP  (cytosol)

236. 7-methyl-3-hydroxy-octanoyl-ACP hydro-lyase, EC 4.2.1.0
   7-methyl-3-hydroxy-octanoyl-ACP → H2O + 7-methyl-trans-oct-2-enoyl-ACP  (cytosol)

237. 7-methyl-trans-oct-2-enoyl-ACP:NAD+ oxidoreductase (A-specific), EC 1.3.1.0
   NADH + H+ + 7-methyl-trans-oct-2-enoyl-ACP → NAD + 7-methyl-octanoyl-ACP  (cytosol)

238. 4-methyl-3-oxo-hexanoyl-ACP:NADP+ oxidoreductase, EC 1.1.1.0
   NADPH + H+ + 4-methyl-3-oxo-hexanoyl-ACP → NADP + 4-methyl-3-hydroxy-hexanoyl-ACP  (cytosol)

239. 4-methyl-3-hydroxy-hexanoyl-ACP hydro-lyase, EC 4.2.1.0
   4-methyl-3-hydroxy-hexanoyl-ACP → H2O + 4-methyl-trans-hex-2-enoyl-ACP  (cytosol)

240. 4-methyl-trans-hex-2-enoyl-ACP:NAD+ oxidoreductase (A-specific), EC 1.3.1.0
   NADH + H+ + 4-methyl-trans-hex-2-enoyl-ACP → NAD + 4-methyl-hexanoyl-ACP  (cytosol)

241. 5-methyl-3-oxo-hexanoyl-ACP:NADP+ oxidoreductase, EC 1.1.1.0
   NADPH + H+ + 5-methyl-3-oxo-hexanoyl-ACP → NADP + 5-methyl-3-hydroxy-hexanoyl-ACP  (cytosol)

242. 5-methyl-3-hydroxy-hexanoyl-ACP hydro-lyase, EC 4.2.1.0
   5-methyl-3-hydroxy-hexanoyl-ACP → H2O + 5-methyl-trans-hex-2-enoyl-ACP  (cytosol)

243. 5-methyl-trans-hex-2-enoyl-ACP:NAD+ oxidoreductase (A-specific), EC 1.3.1.0
   NADH + H+ + 5-methyl-trans-hex-2-enoyl-ACP → NAD + 5-methyl-hexanoyl-ACP  (cytosol)